Cardiolipin Biosynthesis CL(10:0/11:0/19:0/i-20:0) (PW177793)

Organism: Homo sapiens
Category: Metabolic

Summary:
Cardiolipin (CL) is an important component of the inner mitochondrial membrane where it constitutes about 20% of the total lipid composition. It is essential for the optimal function of numerous enzymes that are involved in mitochondrial energy metabolism (Wikipedia). Cardiolipin biosynthesis occurs mainly in the mitochondria, but there also exists an alternative synthesis route for CDP-diacylglycerol that takes place in the endoplasmic reticulum. This second route may supplement this pathway. All membrane-localized enzymes are coloured dark green in the image. First, dihydroxyacetone phosphate (or glycerone phosphate) from glycolysis is used by the cytosolic enzyme glycerol-3-phosphate dehydrogenase [NAD(+)] to synthesize sn-glycerol 3-phosphate. Second, the mitochondrial outer membrane enzyme glycerol-3-phosphate acyltransferase esterifies an acyl-group to the sn-1 position of sn-glycerol 3-phosphate to form 1-acyl-sn-glycerol 3-phosphate (lysophosphatidic acid or LPA). Third, the enzyme 1-acyl-sn-glycerol-3-phosphate acyltransferase converts LPA into phosphatidic acid (PA or 1,2-diacyl-sn-glycerol 3-phosphate) by esterifying an acyl-group to the sn-2 position of the glycerol backbone. PA is then transferred to the inner mitochondrial membrane to continue cardiolipin synthesis. Fourth, magnesium-dependent phosphatidate cytidylyltransferase catalyzes the conversion of PA into CDP-diacylglycerol. Fifth, CDP-diacylglycerol--glycerol-3-phosphate 3-phosphatidyltransferase synthesizes phosphatidylglycerophosphate (PGP). Sixth, phosphatidylglycerophosphatase and protein-tyrosine phosphatase dephosphorylates PGP to form phosphatidylglycerol (PG). Last, cardiolipin synthase catalyzes the synthesis of cardiolipin by transferring a phosphatidyl group from a second CDP-diacylglycerol to PG. It requires a divalent metal cation cofactor.

Reactions among these elements:
1. Dihydroxyacetone phosphate + NADH => Glycerol 3-phosphate + NAD; enzyme: Glycerol-3-phosphate dehydrogenase [NAD(+)], cytoplasmic (GPD1)
2. Decanoyl-CoA + Glycerol 3-phosphate => Coenzyme A + LysoPA(10:0/0:0); enzyme: Glycerol-3-phosphate acyltransferase (GPAM), glycerol-3-phosphate acyltransferase

Proteins:
Glycerol-3-phosphate dehydrogenase [NAD(+)], cytoplasmic (GPD1, P21695); 1-Acyl-sn-glycerol-3-phosphate acyltransferase epsilon (AGPAT5, Q9NUQ2); Phosphatidate cytidylyltransferase 2 (CDS2, O95674); CDP-diacylglycerol--glycerol-3-phosphate 3-phosphatidyltransferase, mitochondrial (PGS1, Q32NB8); Phosphatidylglycerophosphatase and protein-tyrosine phosphatase 1 (PTPMT1, Q8WUK0); Glycerol-3-phosphate acyltransferase

Genes in the diagram:
GPAM

Metabolites:
Coenzyme A; Cytidine monophosphate; Cytidine triphosphate; Decanoyl-CoA; Dihydroxyacetone phosphate; Glycerol 3-phosphate; Hydrogen Ion; LysoPA(10:0/0:0); NAD; NADH; PG(16:0/16:0); Phosphate; Pyrophosphate; Undecanoyl-CoA; Water

References:
PMID 16678169, PMID 21173190, PMID 22409430, PMID 16460752